Ribosome - Rhodococcus sp. M8
KEGG pathway rhmm03010
Organism: Rhodococcus sp. M8 (Prokaryotes > Bacteria > Actinomycetota > Rhodococcus)
Genes are placed on KEGG's reference pathway by orthology. The organism may not use every step.
Only part of this genome's gene assignments is listed here.
Class: Genetic Information Processing > Translation

[Genes]
* rplJ (ISO16_08690): large subunit ribosomal protein L10 [K02864]
* rplK (ISO16_08700): large subunit ribosomal protein L11 [K02867]
* rplN (ISO16_07925): large subunit ribosomal protein L14 [K02874]
* rplO (ISO16_07880): large subunit ribosomal protein L15 [K02876]
* rplP (ISO16_07940): large subunit ribosomal protein L16 [K02878]
* rplR (ISO16_07895): large subunit ribosomal protein L18 [K02881]
* rplT (ISO16_04035): large subunit ribosomal protein L20 [K02887]
* rplU (ISO16_00800): large subunit ribosomal protein L21 [K02888]
* rplW (ISO16_07965): large subunit ribosomal protein L23 [K02892]
* rplX (ISO16_07920): large subunit ribosomal protein L24 [K02895]
* rpmA (ISO16_00805): large subunit ribosomal protein L27 [K02899]
* rpmD (ISO16_07885): large subunit ribosomal protein L30 [K02907]
* rpmG (ISO16_08730): large subunit ribosomal protein L33 [K02913]
* rpmG (ISO16_24395): large subunit ribosomal protein L33 [K02913]
* rpmH (ISO16_17305): large subunit ribosomal protein L34 [K02914]
* rpmJ (ISO16_07850): large subunit ribosomal protein L36 [K02919]
* rplE (ISO16_07915): large subunit ribosomal protein L5 [K02931]
* rplL (ISO16_08685): large subunit ribosomal protein L7/L12 [K02935]
* rplI (ISO16_16535): large subunit ribosomal protein L9 [K02939]
* rpsA (ISO16_04300): small subunit ribosomal protein S1 [K02945]
* rpsM (ISO16_07845): small subunit ribosomal protein S13 [K02952]
* rpsP (ISO16_01075): small subunit ribosomal protein S16 [K02959]
* rpsQ (ISO16_07930): small subunit ribosomal protein S17 [K02961]
* rpsS (ISO16_07955): small subunit ribosomal protein S19 [K02965]
* rpsB (ISO16_01225): small subunit ribosomal protein S2 [K02967]
* rpsC (ISO16_07945): small subunit ribosomal protein S3 [K02982]
* rpsD (ISO16_07835): small subunit ribosomal protein S4 [K02986]
* rpsE (ISO16_07890): small subunit ribosomal protein S5 [K02988]
* rpsF (ISO16_16550): small subunit ribosomal protein S6 [K02990]
* rpsG (ISO16_08470): small subunit ribosomal protein S7 [K02992]
* rpsH (ISO16_07905): small subunit ribosomal protein S8 [K02994]
* rpsI (ISO16_07745): small subunit ribosomal protein S9 [K02996]
